One subsystem of Gut microbiome atlas model msp_1308, a genome-scale metabolic model of Turicibacter sanguinis 2 (metagenomic species pangenome msp_1308): 20 reactions.
The model file names no subsystems; reactions are grouped by the subsystem or pathway that their identifiers have in BiGG, VMH, KEGG or MetaCyc, so a group may be only a fragment of its pathway.

reaction | equation | compartment | EC | gene rule | PMID
2-Phospho-D-glycerate hydro-lyase | 2-Phospho-D-glycerate ⇌ H2O + Phosphoenolpyruvate | cytosol | 4.2.1.11 | - | -
ATP:pyruvate O2-phosphotransferase | ADP + Phosphoenolpyruvate → ATP + Pyruvate | cytosol | 2.7.1.40 | - | -
pyruvate:thiamin diphosphate acetaldehydetransferase | Pyruvate + TPP + H+ → CO2 + 2-Hydroxyethyl-ThPP | cytosol | 1.2.4.1, 2.2.1.6, 4.1.1.1 | - | -
(S)-Lactate:NAD+ oxidoreductase | NADH + Pyruvate + H+ → NAD + L-Lactate | cytosol | 1.1.1.27 | - | -
pyruvate:ferredoxin 2-oxidoreductase (CoA-acetylating) | CoA + Pyruvate + 2 Oxidizedferredoxin → CO2 + Acetyl-CoA + 2 H+ + 2 Reducedferredoxin | cytosol | 1.2.7.1 | - | -
Ethanol:NAD+ oxidoreductase | NAD + Ethanol ⇌ NADH + H+ + Acetaldehyde | cytosol | 1.1.1.1, 1.1.1.71 | - | -
Acetaldehyde:NAD+ oxidoreductase | H2O + NAD + Acetaldehyde → NADH + Acetate + 2 H+ | cytosol | 1.2.1.3, 1.2.1.5 | - | -
alpha-D-Glucose 1-phosphate 1,6-phosphomutase | Glucose-1-phosphate ⇌ D-glucose-6-phosphate | cytosol | 5.4.2.2, 5.4.2.5 | - | -
alpha-D-Glucose 6-phosphate ketol-isomerase | D-glucose-6-phosphate ⇌ beta-D-Glucose 6-phosphate | cytosol | 5.1.3.15, 5.3.1.9 | - | -
beta-D-Glucose 6-phosphate ketol-isomerase | beta-D-Glucose 6-phosphate ⇌ D-fructose-6-phosphate | cytosol | 5.3.1.9 | - | -
D-Glyceraldehyde-3-phosphate ketol-isomerase | Glyceraldehyde3-phosphate ⇌ Glycerone-phosphate | cytosol | 5.3.1.1 | - | -
D-glyceraldehyde 3-phosphate:NADP+ oxidoreductase | H2O + NADP + Glyceraldehyde3-phosphate → NADPH + 2 H+ + 3-Phosphoglycerate | cytosol | 1.2.1.9 | - | -
2-Phospho-D-glycerate 2,3-phosphomutase | 2-Phospho-D-glycerate ⇌ 3-Phosphoglycerate | cytosol | 5.4.2.1, 5.4.2.4 | - | -
D-Glyceraldehyde-3-phosphate:NAD+ oxidoreductase(phosphorylating) | NAD + Phosphate + Glyceraldehyde3-phosphate ⇌ NADH + 1,3-Bisphospho-D-glycerate | cytosol | 1.2.1.12, 1.2.1.13, 1.2.1.59 | - | -
ATP:3-phospho-D-glycerate 1-phosphotransferase | ADP + 1,3-Bisphospho-D-glycerate → ATP + H+ + 3-Phosphoglycerate | cytosol | 2.7.2.3 | - | -
alpha-D-Glucose 1-epimerase | D-Glucose ⇌ beta-D-Glucose | cytosol | 5.1.3.3 | - | -
ATP:D-glucose 6-phosphotransferase | ATP + beta-D-Glucose → ADP + beta-D-Glucose 6-phosphate | cytosol | 2.7.1.1, 2.7.1.2 | - | -
Arbutin 6-phosphate glucohydrolase | H2O + Arbutin-6P → Quinol + beta-D-Glucose 6-phosphate | cytosol | 3.2.1.86 | - | -
Salicin 6-phosphate glucohydrolase | H2O + Salicin-6P → beta-D-Glucose 6-phosphate + Saligenin | cytosol | 3.2.1.86 | - | -
Protein-N(pai)-phosphohistidine:sugar N(pai)-phosphotransferase | D-Glucose + H+ + Protein N-pros-phosphohistidine → D-glucose-6-phosphate + Protein histidine | cytosol | 2.7.1.69 | - | -

Subsystem: Glycolysis / Gluconeogenesis